Glycosaminoglycan biosynthesis - chondroitin sulfate / dermatan sulfate in Drosophila melanogaster
Subsystem of Path2Models BMID000000141998, a genome-scale metabolic model of Drosophila melanogaster. It holds 7 reactions and 7 genes.
The model assigns no subsystems; reactions are grouped by the KEGG pathway of their KEGG reaction, so a group may be only a fragment of its pathway. Arrows are two-way because the pipeline did not curate directions.

- UDP + MNXM9291 <=> UDP-N-acetyl-alpha-D-galactosamine + MNXM9256 in the intracellular. MNXR59973_i (EC 2.4.1.175), encoded by Csgalnact or Chpf or Chsy.
- UDP + MNXM9256 <=> UDP-alpha-D-glucuronate(3-) + MNXM9285 in the intracellular. MNXR59972_i (EC 2.4.1.226), encoded by Chpf or Chsy.
- UDP + MNXM9285 <=> UDP-N-acetyl-alpha-D-galactosamine + 3-beta-D-Glucuronosyl-3-beta-D-galactosyl-4-beta-D-galactosyl-O-beta-D-xylosylprotein in the intracellular. MNXR59970_i (EC 2.4.1.174), encoded by Csgalnact.
- UDP + 3-beta-D-Glucuronosyl-3-beta-D-galactosyl-4-beta-D-galactosyl-O-beta-D-xylosylprotein <=> 3-beta-D-Galactosyl-4-beta-D-galactosyl-O-beta-D-xylosylprotein + UDP-alpha-D-glucuronate(3-) in the intracellular. UDPglucuronate:3-beta-D-galactosyl-4-beta-D-galactosyl-O-beta-D-xylosylprotein D-glucuronosyltransferase (EC 2.4.1.135), encoded by GlcAT-I.
- UDP + 3-beta-D-Galactosyl-4-beta-D-galactosyl-O-beta-D-xylosylprotein <=> UDP-alpha-D-galactose + MNXM9277 in the intracellular. MNXR59969_i (EC 2.4.1.134), encoded by beta3GalTII.
- UDP + MNXM9277 <=> UDP-alpha-D-galactose + D-Xylosylprotein in the intracellular. MNXR59968_i (EC 2.4.1.133), encoded by beta4GalT7.
- H(+) + UDP + D-Xylosylprotein <=> UDP-alpha-D-xylose + Protein serine in the intracellular. MNXR59967_i (EC 2.4.2.26), encoded by oxt.

Genes: GlcAT-I, oxt, beta4GalT7, Csgalnact, Chpf, Chsy, beta3GalTII